NP_bin_1_pep (JianfengLiu1/Biohydrogen_GEMs_iMeta): Stickland Reaction
Organism: an organism or community that the file does not name
3 reactions and 2 genes.
The model file names no subsystems; reactions are grouped by the subsystem or pathway that their identifiers have in BiGG, VMH, KEGG or MetaCyc, so a group may be only a fragment of its pathway.

1. VOR2bE
   3-Methyl-2-oxobutanoate + Coenzyme A + Oxidized ferredoxin -> CO2 + Reduced ferredoxin + H+ + Isobutyryl-CoA  (cytosol)
   Genes: NP_bin_1_GM001122

2. PIBT
   Isobutyryl-CoA + Phosphate -> Coenzyme A + Isobutanoylphosphate  (cytosol)
   Genes: NP_bin_1_GM001385

3. SR3
   ADP + H+ + Isobutanoylphosphate -> ATP + Isobutyric acid  (cytosol)

Genes: NP_bin_1_GM001385, NP_bin_1_GM001122